One subsystem of bsubtilis (hollowjellyfish0405/GEM-Analysis-gapseq-AlphaGEM-Zebrafish), a genome-scale metabolic model of an organism or community that the file does not name: 4 reactions and 9 genes.

1. 4-Hydroxymuconic-semialdehyde:NAD+ oxidoreductase, EC 1.2.1.61
   H2O + NAD + 4-Hydroxymuconic semialdehyde → 2 H+ + NADH + Maleylacetate  (cytosol)
   Genes: sp_O06478_O06478 or sp_O34660_O34660 or sp_P39634_P39634 or sp_P42236_P42236 or sp_P42412_P42412 or sp_P71016_P71016 or sp_P94358_P94358 or sp_P94391_P94391 or sp_P94428_P94428

2. 3-oxoadipate:NAD+ oxidoreductase, EC 1.3.1.32
   H+ + NADH + Maleylacetate → NAD + 3-Oxoadipate  (cytosol)
   Genes: sp_O06478_O06478 or sp_O34660_O34660 or sp_P39634_P39634 or sp_P42236_P42236 or sp_P42412_P42412 or sp_P71016_P71016 or sp_P94358_P94358 or sp_P94391_P94391 or sp_P94428_P94428

3. 3-oxoadipate:NADP+ oxidoreductase, EC 1.3.1.32
   H+ + NADPH + Maleylacetate → NADP + 3-Oxoadipate  (cytosol)
   Genes: sp_O06478_O06478 or sp_O34660_O34660 or sp_P39634_P39634 or sp_P42236_P42236 or sp_P42412_P42412 or sp_P71016_P71016 or sp_P94358_P94358 or sp_P94391_P94391 or sp_P94428_P94428

4. maleylacetate reductase, EC 1.3.1.32
   H+ + NADH + 5-Methylmaleylacetate → NAD + 2-Methyl-3-oxoadipate  (cytosol)
   Genes: sp_O06478_O06478 or sp_O34660_O34660 or sp_P39634_P39634 or sp_P42236_P42236 or sp_P42412_P42412 or sp_P71016_P71016 or sp_P94358_P94358 or sp_P94391_P94391 or sp_P94428_P94428

Subsystem: 4-nitrophenol degradation I